output (mishakula-group/BioEMMA_article): L-phenylalanine biosynthesis II
Organism: an organism or community that the file does not name
4 reactions and 7 genes.

1. L-arogenate hydro-lyase (decarboxylating; L-phenylalanine-forming) (rxn00490_c0), EC 4.2.1.51
   H+ + Pretyrosine → H2O + CO2 + L-Phenylalanine  (cytosol)
   Genes: BJKHBEAE_00659

2. Chorismate pyruvatemutase (rxn01256_c0), EC 5.4.99.5
   Chorismate → Prephenate  (cytosol)
   Genes: BJKHBEAE_00659 or BJKHBEAE_00660 or BJKHBEAE_01040 or BJKHBEAE_03187

3. prephenate hydro-lyase (decarboxylating; phenylpyruvate-forming) (rxn01000_c0), EC 4.2.1.51
   H+ + Prephenate → H2O + CO2 + Phenylpyruvate  (cytosol)
   Genes: BJKHBEAE_00659

4. L-arogenate:2-oxoglutarate aminotransferase (rxn01270_c0), EC 2.6.1.1, 2.6.1.57, 2.6.1.27
   Oxaloacetate + Pretyrosine ⇌ L-Aspartate + Prephenate  (cytosol)
   Genes: BJKHBEAE_00475 or BJKHBEAE_01739 or BJKHBEAE_03046